One subsystem of output_orthofinder_from_HS (PaulineGHG/aucomana), a genome-scale metabolic model of an organism or community that the file does not name: 8 reactions and 7 genes.

- a (6S)-5-formyltetrahydrofolate + ATP -> a 5,10-methenyltetrahydrofolate + ADP + phosphate in the cytosol. 5,10-methenyltetrahydrofolate synthetase, encoded by c3493.
- a 5,10-methenyltetrahydrofolate + H2O <-> an N10-formyltetrahydrofolate + H+ in the cytosol. methylenetetrahydrofolate dehydrogenase/methenyltetrahydrofolate cyclohydrolase, encoded by c0645.
- a 5,10-methylenetetrahydrofolate + NADP+ <-> a 5,10-methenyltetrahydrofolate + NADPH in the cytosol. methylenetetrahydrofolate dehydrogenase/methenyltetrahydrofolate cyclohydrolase, encoded by c0645.
- L-homocysteine + a 5-methyltetrahydrofolate -> L-methionine + a tetrahydrofolate in the cytosol. methionine synthase, encoded by c4976.
- glycine + a tetrahydrofolate + NAD+ <-> a 5,10-methylenetetrahydrofolate + ammonium + CO2 + NADH in the cytosol. glycine cleavage system H protein, encoded by c3484.
- L-serine + a tetrahydrofolate <-> a 5,10-methylenetetrahydrofolate + glycine + H2O in the cytosol. serine hydroxymethyltransferase, encoded by c3073.
- a 5,10-methylenetetrahydrofolate + dUMP -> dTMP + a 7,8-dihydrofolate in the cytosol. thymidylate synthase, encoded by c3422.
- a 7,8-dihydrofolate + NADPH + H+ -> a tetrahydrofolate + NADP+ in the cytosol. dihydrofolate reductase, encoded by c0058.

Subsystem: folate transformations II